Cell wall biosynthesis in Streptococcus pneumoniae SPAR27
Subsystem of AGORA2 Streptococcus pneumoniae SPAR27, a genome-scale metabolic model of Streptococcus pneumoniae SPAR27, version 2.01. It holds 52 reactions and 21 genes.

reaction | equation | compartment | EC | gene rule | PMID
CDP-glycerol polyglycerophosphate glycerophosphotransferase | N-Acetyl-beta-D-mannosaminyl-1,4-N-acetyl-D- glucosaminyldiphosphoundecaprenol + 45 CDPglycerol ⇌ 45 CMP + 45 H+ + Prenol-45n teichoic acid | cytosol | - | - | -
D-alanine-polyphosphoribitol ligase | 45 D-alanine + 45 ATP + Prenol-45n teichoic acid → 45 AMP + 45 H2O + 45 Diphosphate + Prenol-45n teichoic acid-alanine substituted | cytosol | - | SPAR27_RS13470 and SPAR27_RS13475 and SPAR27_RS13480 and SPAR27_RS13485 | -
Teichoic acid D-alanine substituted export | Peptidoglycan polymer (n-1 subunits) + Prenol-45n teichoic acid-alanine substituted ⇌ glycerol teichoic acid (n=45), linked, D-ala substituted + Undecaprenyl phosphate | cytosol | - | - | -
UDP-N-acetylglucosamine:undecaprenylphosphate N-acetylglucosamine -1-phosphate transferase | UDP-N-acetyl-alpha-D-glucosamine(2-) + Undecaprenyl phosphate → UMP + Undecaprenyl diphospho N-acetyl-glucosamine | cytosol | 2.7.8.33 | - | -
Minor teichoic acid synthesis (n=30) | H2O + 30 UDP-N-acetyl-D-galactosamine(2-) + 30 UDPglucose ⇌ minor teichoic acid (acetylgalactosamine glucose phosphate, n=30) + 30 UDP + 30 UMP | cytosol | - | - | -
phospho-N-acetylmuramoyl-pentapeptide-transferase (gamma-glutamate) | UDP-N-acetylmuramoyl-L-alanyl-gamma-D-glutamyl-L-lysyl-D-alanyl-D-alanine + Undecaprenyl phosphate → Undecaprenyl-diphospho-N-acetylmuramoyl-L-alanyl-gamma-D-glutamyl-L-lysyl-D-alanyl-D-alanine + UMP | cytosol | 2.7.8.13 | SPAR27_RS05080 | -
UDP-N-acetylglucosamine-N-acetylmuramyl-(pentapeptide)pyrophosphoryl-undecaprenol N-acetylglucosamine transferase | Undecaprenyl-diphospho-N-acetylmuramoyl-L-alanyl-gamma-D-glutamyl-L-lysyl-D-alanyl-D-alanine + UDP-N-acetyl-alpha-D-glucosamine(2-) → H+ + Undecaprenyl-diphospho-N-acetylmuramoyl-(N-acetylglucosamine)-L-alanyl-gamma-D-glutamyl-L-lysyl-D-alanyl-D-alanine + UDP | cytosol | 2.4.1.227 | SPAR27_RS06535 | -
glutamine synthetase (uaaGgla) | ATP + Ammonium + Undecaprenyl-diphospho-N-acetylmuramoyl-(N-acetylglucosamine)-L-alanyl-gamma-D-glutamyl-L-lysyl-D-alanyl-D-alanine → ADP + H+ + phosphate + Undecaprenyl-diphospho-N-acetylmuramoyl-(N-acetylglucosamine)-L-alanyl-D-isoglutaminyl-L-lysyl-D-alanyl-D-alanine | cytosol | 6.3.1.2 | SPAR27_RS05755 | -
phospho-N-acetylmuramoyl-pentapeptide-transferase (meso-2,6-diaminopimelate) | Undecaprenyl phosphate + UDP-N-acetylmuramoyl-L-alanyl-D-glutamyl-meso-2,6-diaminopimeloyl-D-alanyl-D-alanine → Undecaprenyl-diphospho-N-acetylmuramoyl-L-alanyl-D-glutamyl-meso-2,6-diaminopimeloyl-D-alanyl-D-alanine + UMP | cytosol | 2.7.8.13 | SPAR27_RS05080 | -
UDP-N-acetylglucosamine-N-acetylmuramyl-(pentapeptide)pyrophosphoryl-undecaprenol N-acetylglucosamine transferase | UDP-N-acetyl-alpha-D-glucosamine(2-) + Undecaprenyl-diphospho-N-acetylmuramoyl-L-alanyl-D-glutamyl-meso-2,6-diaminopimeloyl-D-alanyl-D-alanine → H+ + Undecaprenyl-diphospho-N-acetylmuramoyl-(N-acetylglucosamine)-L-ala-D-glu-meso-2,6-diaminopimeloyl-D-ala-D-ala + UDP | cytosol | 2.4.1.227 | SPAR27_RS06535 | -
glutamine synthetase (uaagmda) | ATP + Ammonium + Undecaprenyl-diphospho-N-acetylmuramoyl-(N-acetylglucosamine)-L-ala-D-glu-meso-2,6-diaminopimeloyl-D-ala-D-ala → ADP + H+ + phosphate + Undecaprenyl-diphospho-N-acetylmuramoyl-(N-acetylglucosamine)-L-alanyl-D-glutaminyl-meso-2,6-diaminopimeloyl-D-alanyl-D-alanine | cytosol | 6.3.1.2 | SPAR27_RS05755 | -
Peptidoglycan subunit synthesis | Peptidoglycan polymer (n-1 subunits) + H+ + Undecaprenyl-diphospho-N-acetylmuramoyl-(N-acetylglucosamine)-L-ala-D-glu-meso-2,6-diaminopimeloyl-D-ala-D-ala → Peptidoglycan polymer (n subunits) + CO2 + Undecaprenyl diphosphate | cytosol | - | SPAR27_RS13100 or SPAR27_RS05190 or SPAR27_RS12580 | -
undecaprenyl-diphosphatase | H2O + Undecaprenyl diphosphate → H+ + phosphate + Undecaprenyl phosphate | cytosol | 3.6.1.27 | SPAR27_RS05595 | -
Teichoic acid glucose substituted export | Peptidoglycan polymer (n-1 subunits) + Prenol-45n teichoic acid-glucose substituted ⇌ glycerol teichoic acid (n=45), linked, glucose substituted + Undecaprenyl phosphate | cytosol | - | - | -
Teichoic acid unsubstituted export | Peptidoglycan polymer (n-1 subunits) + Prenol-45n teichoic acid ⇌ glycerol teichoic acid (n=45), linked, unsubstituted + Undecaprenyl phosphate | cytosol | - | - | -
Polyglycerol-phosphate alpha-glucosyltransferase | Prenol-45n teichoic acid + 45 UDPglucose ⇌ 45 H+ + Prenol-45n teichoic acid-glucose substituted + 45 UDP | cytosol | - | - | -
glucosamine-1-phosphate N-acetyltransferase | Acetyl-CoA + D-Glucosamine 1-phosphate → N-Acetyl-D-glucosamine 1-phosphate + CoA + H+ | cytosol | 2.3.1.157 | 1159209.3.942_5_4.peg | -
glutamine synthetase (uaaAgld) | ATP + Ammonium + Undecaprenyl-diphospho-N-acetylmuramoyl-(N-acetylglucosamine)-L-alanyl-D-glutamyl-L-lysyl-D-alanyl-D-alanine → ADP + H+ + phosphate + Undecaprenyl-diphospho-N-acetylmuramoyl-(N-acetylglucosamine)-L-alanyl-D-glutaminyl-L-lysyl-D-alanyl-D-alanine | cytosol | 6.3.1.2 | SPAR27_RS05755 | -
Hexadecanoyl(palmitoyl)-glycerol-3-phosphate O-acyltransferase | Glycerol 3-phosphate + fa6coa,Iso-C16:0 CoA Isohexadecanoyl-CoA ⇌ 1-hexadecanoyl-sn-glycerol 3-phosphate + CoA | cytosol | - | SPAR27_RS03740 and SPAR27_RS07235 | -
isoheptadecanoyl-UDP-glucosyltransferase (monoglucosyl) | 1,2-Diisoheptadecanoyl-sn-glycerol + UDPglucose ⇌ H+ + Monoglucosyl-1,2 diisoheptadecanoylglycerol + UDP | cytosol | - | - | -
isoheptadecanoyl-UDP-glucosyltransferase (diglucosyl) | Monoglucosyl-1,2 diisoheptadecanoylglycerol + UDPglucose ⇌ Diglucosyl-1,2 diisoheptadecanoylglycerol + H+ + UDP | cytosol | - | - | -
isoheptadecanoyl-lipoteichoic acid synthesis (n=24), linked, unsubstituted | 24 CDPglycerol + Diglucosyl-1,2 diisoheptadecanoylglycerol ⇌ 24 CMP + 24 H+ + Isoheptadecanoyllipoteichoic acid (n=24), linked, unsubstituted | cytosol | 2.7.8.12 | - | -
Isoheptadecanoyl-lipoteichoic acid synthesis n=24 linked glucose substituted | Isoheptadecanoyllipoteichoic acid (n=24), linked, unsubstituted + 24 UDPglucose ⇌ 24 H+ + Isoheptadecanoyllipoteichoic acid (n=24), linked, glucose substituted + 24 UDP | cytosol | - | - | -
Isoheptadecanoyl-lipoteichoic acid synthesis n=24 unlinked D-alanine substituted | 24 D-alanine + 24 ATP + Isoheptadecanoyllipoteichoic acid (n=24), linked, unsubstituted → 24 AMP + 24 H2O + Isoheptadecanoyllipoteichoic acid (n=24), linked, D-alanine substituted + 24 Diphosphate | cytosol | - | SPAR27_RS13470 | -
isoheptadecanoyl-lipoteichoic acid synthesis (n=24), linked, N-acetylglucosamine substituted | Isoheptadecanoyllipoteichoic acid (n=24), linked, unsubstituted + 24 UDP-N-acetyl-alpha-D-glucosamine(2-) ⇌ 24 H+ + Isoheptadecanoyllipoteichoic acid (n=24), linked, N-acetyl-D-glucosamine + 24 UDP | cytosol | 2.7.8.- | - | -
phosphoglucosamine mutase | D-Glucosamine 1-phosphate ⇌ D-Glucosamine 6-phosphate | cytosol | 5.4.2.10 | 1159209.3.1500_3.peg | -
Stearoyl-glycerol-3-phosphate O-acyltransferase | Glycerol 3-phosphate + Stearoyl-CoA (n-C18:0CoA) → 1-octadecanoyl-sn-glycerol 3-phosphate + CoA | cytosol | - | SPAR27_RS07235 and SPAR27_RS03740 | -
Stearoyl-UDP-glucosyltransferase monoglucosyl | 1,2-Diacyl-sn-glycerol (dioctadecanoyl, n-C18:0) + UDPglucose → H+ + Monoglucosyl-1,2 distearoylglycerol + UDP | cytosol | - | - | -
Stearoyl-UDP-glucosyltransferase diglucosyl | Monoglucosyl-1,2 distearoylglycerol + UDPglucose → Diglucosyl-1,2 distearoylglycerol + H+ + UDP | cytosol | - | - | -
stearoyl-lipoteichoic acid synthesis (n=24), linked, unsubstituted | 24 CDPglycerol + Diglucosyl-1,2 distearoylglycerol ⇌ 24 CMP + 24 H+ + Stearoyllipoteichoic acid (n=24), linked, unsubstituted | cytosol | 2.7.8.12 | - | -
Stearoyl-lipoteichoic acsd synthesis n=24 linked glucose substituted | Stearoyllipoteichoic acid (n=24), linked, unsubstituted + 24 UDPglucose ⇌ 24 H+ + Stearoyllipoteichoic acid (n=24), linked, glucose substituted + 24 UDP | cytosol | - | - | -
Stearoyl-lipoteichoic acid synthesis n=24 unlinked D-alanine substituted | 24 D-alanine + 24 ATP + Stearoyllipoteichoic acid (n=24), linked, unsubstituted → 24 AMP + 24 H2O + 24 Diphosphate + Stearoyllipoteichoic acid (n=24), linked, D-alanine substituted | cytosol | - | SPAR27_RS13470 | -
stearoyl-lipoteichoic acid synthesis (n=24), linked, N-acetylglucosamine substituted | Stearoyllipoteichoic acid (n=24), linked, unsubstituted + 24 UDP-N-acetyl-alpha-D-glucosamine(2-) ⇌ 24 H+ + Stearoyllipoteichoic acid (n=24), linked, N-acetyl-D-glucosamine + 24 UDP | cytosol | 2.7.8.- | - | -
Tetradecanoyl-CoA(myristoyl)-glycerol-3-phosphate O-acyltransferase | Glycerol 3-phosphate + Tetradecanoyl-CoA (n-C14:0CoA) ⇌ 1-tetradecanoyl-sn-glycerol 3-phosphate + CoA | cytosol | - | SPAR27_RS03740 and SPAR27_RS07235 | -
DTDP-4-Dehydrorhamnose 3, 5-Epimerase | dTDP-4-dehydro-6-deoxy-alpha-D-glucose(2-) → dTDP-4-dehydro-6-deoxy-L-mannose(2-) | cytosol | 5.1.3.13 | SPAR27_RS05155 | -
anteisoheptadecanoyl-lipoteichoic acid synthesis (n=24), linked, unsubstituted | 24 CDPglycerol + Diglucosyl-1,2 dianteisoheptadecanoylglycerol ⇌ Anteisoheptadecanoyllipoteichoic acid (n=24), linked, unsubstituted + 24 CMP + 24 H+ | cytosol | 2.7.8.12 | - | -
Anteisoheptadecanoyl-lipoteichoic acid synthesis n=24 linked glucose substituted | Anteisoheptadecanoyllipoteichoic acid (n=24), linked, unsubstituted + 24 UDPglucose ⇌ Anteisoheptadecanoyllipoteichoic acid (n=24), linked, glucose substituted + 24 H+ + 24 UDP | cytosol | - | - | -
Anteisoheptadecanoyl-lipoteichoic acid synthesis n=24 unlinked D-alanine substituted | Anteisoheptadecanoyllipoteichoic acid (n=24), linked, unsubstituted + 24 D-alanine + 24 ATP → Anteisoheptadecanoyllipoteichoic acid (n=24), linked, D-alanine substituted + 24 AMP + 24 H2O + 24 Diphosphate | cytosol | - | SPAR27_RS13470 | -
anteisoheptadecanoyl-lipoteichoic acid synthesis (n=24), linked, N-acetylglucosamine substituted | Anteisoheptadecanoyllipoteichoic acid (n=24), linked, unsubstituted + 24 UDP-N-acetyl-alpha-D-glucosamine(2-) ⇌ Anteisoheptadecanoyllipoteichoic acid (n=24), linked, N-acetyl-D-glucosamine + 24 H+ + 24 UDP | cytosol | 2.7.8.- | - | -
Myristoyl-lipoteichoic acid synthesis n=24 unlinked D-alanine substituted | 24 D-alanine + 24 ATP + Myristoyllipoteichoic acid (n=24), linked, unsubstituted → 24 AMP + 24 H2O + Myristoyllipoteichoic acid (n=24), linked, D-alanine substituted + 24 Diphosphate | cytosol | - | SPAR27_RS13470 | -
Palmitoyl-lipoteichoic acid synthesis n=24 unlinked D-alanine substituted | 24 D-alanine + 24 ATP + Palmitoyllipoteichoic acid (n=24), linked, unsubstituted → 24 AMP + 24 H2O + Palmitoyllipoteichoic acid (n=24), linked, D-alanine substituted + 24 Diphosphate | cytosol | - | SPAR27_RS13470 | -
Anteisopentadecanoyl-lipoteichoic acid synthesis n=24 unlinked D-alanine substituted | Anteisopentadecanoyllipoteichoic acid (n=24), linked, unsubstituted + 24 D-alanine + 24 ATP → Anteisopentadecanoyllipoteichoic acid (n=24), linked, D-alanine substituted + 24 AMP + 24 H2O + 24 Diphosphate | cytosol | - | SPAR27_RS13470 | -
Isotetradecanoyl-lipoteichoic acid synthesis n=24 unlinked D-alanine substituted | 24 D-alanine + 24 ATP + Isotetradecanoyllipoteichoic acid (n=24), linked, unsubstituted → 24 AMP + 24 H2O + Isotetradecanoyllipoteichoic acid (n=24), linked, D-alanine substituted + 24 Diphosphate | cytosol | - | SPAR27_RS13470 | -
Isopentadecanoyl-lipoteichoic acid synthesis n=24 unlinked D-alanine substituted | 24 D-alanine + 24 ATP + Isopentadecanoyllipoteichoic acid (n=24), linked, unsubstituted → 24 AMP + 24 H2O + Isopentadecanoyllipoteichoic acid (n=24), linked, D-alanine substituted + 24 Diphosphate | cytosol | - | SPAR27_RS13470 | -
Isohexadecanoyl-lipoteichoic acid synthesis n=24 unlinked D-alanine substituted | 24 D-alanine + 24 ATP + Isohexadecanoyllipoteichoic acid (n=24), linked, unsubstituted → 24 AMP + 24 H2O + Isohexadecanoyllipoteichoic acid (n=24), linked, D-alanine substituted + 24 Diphosphate | cytosol | - | SPAR27_RS13470 | -
UDP-N-acetylenolpyruvoylglucosamine reductase | H+ + NADPH + UDP-N-acetyl-3-O-(1-carboxyvinyl)-D-glucosamine → NADP+ + UDP-N-acetylmuramate | cytosol | 1.1.1.158 | SPAR27_RS09600 | -
UDP-N-acetylmuramoyl-L-alanine synthetase | L-alanine + ATP + UDP-N-acetylmuramate → ADP + H+ + phosphate + UDP-N-acetylmuramoyl-L-alanine | cytosol | 6.3.2.8 | SPAR27_RS10175 | -
UDP-N-acetylmuramoyl-L-alanyl-D-glutamate synthetase | ATP + D-Glutamate + UDP-N-acetylmuramoyl-L-alanine → ADP + H+ + phosphate + UDP-N-acetylmuramoyl-L-alanyl-D-glutamate | cytosol | 6.3.2.9 | SPAR27_RS06530 | -
UDP-N-acetylmuramoyl-L-alanyl-D-glutamyl-meso-2,6-diaminopimelate synthetase | meso-2,6-Diaminoheptanedioate + ATP + UDP-N-acetylmuramoyl-L-alanyl-D-glutamate → ADP + H+ + phosphate + UDP-N-acetylmuramoyl-L-alanyl-D-gamma-glutamyl-meso-2,6-diaminopimelate | cytosol | 6.3.2.13 | - | -
UDP-N-acetylmuramoyl-L-alanyl-D-glutamyl-meso-2,6-diaminopimeloyl-D-alanyl-D-alanine synthetase | D-Alanyl-D-alanine + ATP + UDP-N-acetylmuramoyl-L-alanyl-D-gamma-glutamyl-meso-2,6-diaminopimelate → ADP + H+ + phosphate + UDP-N-acetylmuramoyl-L-alanyl-D-glutamyl-meso-2,6-diaminopimeloyl-D-alanyl-D-alanine | cytosol | 6.3.2.15 | - | -
Undecaprenyl diphosphate synthase | Farnesyl diphosphate + 8 Isopentenyl diphosphate → 8 Diphosphate + Undecaprenyl diphosphate | cytosol | 2.5.1.31 | SPAR27_RS04760 | -
URFGTT | 2-Octaprenyl-6-methoxy-1,4-benzoquinone + S-Adenosyl-L-methionine → 2-Octaprenyl-3-methyl-6-methoxy-1,4-benzoquinone + S-Adenosyl-L-homocysteine + H+ | cytosol | 2.1.1.- | 1159209.3.1518_13.peg | -